One subsystem of KBase model GCF_000092225.1, a genome-scale metabolic model of Tsukamurella paurometabola DSM 20162: 4 reactions and 9 genes.
The model file names no subsystems; reactions are grouped by the subsystem or pathway that their identifiers have in BiGG, VMH, KEGG or MetaCyc, so a group may be only a fragment of its pathway.

1. 2-phenylacetamide amidohydrolase, EC 3.5.1.4
   H2O + H+ + 2-Phenylacetamide <-> NH3 + PACT  (cytosol)
   Genes: TPAU_RS18255
   KEGG R02540

2. (S)-3-hydroxyacyl-CoA:NAD+ oxidoreductase, EC 1.1.1.157, 1.1.1.35
   NAD + 4 H+ + (3S)-3-Hydroxyadipyl-CoA <-> NADH + 3-Oxoadipyl-CoA  (cytosol)
   Genes: TPAU_RS03535 and TPAU_RS11140 and TPAU_RS18340 and TPAU_RS01650 and TPAU_RS20915
   KEGG R06941

3. 4-hydroxy-2-oxopentanoate pyruvate-lyase (acetaldehyde-forming), EC 4.1.3.39
   Pyruvate + Acetaldehyde <-> 4-Hydroxy-2-oxovalerate  (cytosol)
   Genes: TPAU_RS19005
   KEGG R00750

4. L-Phenylalanine:2-oxoglutarate aminotransferase, EC 2.6.1.1, 2.6.1.5, 2.6.1.57
   2-Oxoglutarate + L-Phenylalanine <-> L-Glutamate + Phenylpyruvate  (cytosol)
   Genes: TPAU_RS10135 and TPAU_RS20385
   KEGG R00694

Genes: TPAU_RS18255, TPAU_RS03535, TPAU_RS11140, TPAU_RS18340, TPAU_RS01650, TPAU_RS20915, TPAU_RS19005, TPAU_RS10135, TPAU_RS20385

Subsystem: Phenylalanine metabolism